ModelinRefCondition_pre3a (SystemsBioinformatics/cbmpy): Cell Envelope Biosynthesis
Organism: an organism or community that the file does not name
70 reactions.
The model file names no subsystems; reactions are grouped by the subsystem or pathway that their identifiers have in BiGG, VMH, KEGG or MetaCyc, so a group may be only a fragment of its pathway.

1. glutamine-fructose-6-phosphate transaminase (GF6PTA), EC 2.6.1.16
   L-Glutamine + D-Fructose 6-phosphate → L-Glutamate + D-Glucosamine 6-phosphate  (cytosol)

2. phosphoglucosamine mutase (PGAMT), EC 5.4.2.10
   D-Glucosamine 1-phosphate ⇌ D-Glucosamine 6-phosphate  (cytosol)

3. glutamate racemase (GLUR), EC 5.1.1.3
   D-Glutamate ⇌ L-Glutamate  (cytosol)

4. 3-oxoacyl-[acyl-carrier-protein] reductase (n-C4_0) (3OAR40), EC 1.1.1.100
   H+ + NADPH + Acetoacetyl-ACP ⇌ (3R)-3-Hydroxyacyl-[acyl-carrier protein] + NADP+  (cytosol)

5. 3-hydroxyacyl-[acyl-carrier-protein] dehydratase (n-C4_0) (3HAD40), EC 4.2.1.58
   (3R)-3-Hydroxyacyl-[acyl-carrier protein] → H2O + But-2-enoyl-[acyl-carrier protein]  (cytosol)

6. enoyl-[acyl-carrier-protein] reductase (NADPH) (n-C4_0) (EAR40y), EC 2.3.1.86
   H+ + But-2-enoyl-[acyl-carrier protein] + NADPH → NADP+ + Butyryl-ACP (n-C4_0ACP)  (cytosol)

7. 3-oxoacyl-[acyl-carrier-protein] synthase (n-C6_0) (3OAS60), EC 2.3.1.86
   H+ + Malonyl-[acyl-carrier protein] + Butyryl-ACP (n-C4_0ACP) → CO2 + 3-Oxohexanoyl-[acyl-carrier protein] + acyl carrier protein  (cytosol)

8. 3-oxoacyl-[acyl-carrier-protein] reductase (n-C6_0) (3OAR60), EC 1.1.1.100, 2.3.1.-, 2.3.1.85
   H+ + NADPH + 3-Oxohexanoyl-[acyl-carrier protein] ⇌ (R)-3-Hydroxyhexanoyl-[acyl-carrier protein] + NADP+  (cytosol)

9. 3-hydroxyacyl-[acyl-carrier-protein] dehydratase (n-C6_0) (3HAD60), EC 2.3.1.-, 2.3.1.85, 2.3.1.86
   (R)-3-Hydroxyhexanoyl-[acyl-carrier protein] → H2O + trans-Hex-2-enoyl-[acyl-carrier protein]  (cytosol)

10. enoyl-[acyl-carrier-protein] reductase (NADPH) (n-C6_0) (EAR60y), EC 2.3.1.86
   H+ + trans-Hex-2-enoyl-[acyl-carrier protein] + NADPH → NADP+ + Hexanoyl-ACP (n-C6_0ACP)  (cytosol)

11. 3-oxoacyl-[acyl-carrier-protein] synthase (n-C8_0) (3OAS80), EC 2.3.1.86
   H+ + Malonyl-[acyl-carrier protein] + Hexanoyl-ACP (n-C6_0ACP) → CO2 + 3-Oxooctanoyl-[acyl-carrier protein] + acyl carrier protein  (cytosol)

12. 3-oxoacyl-[acyl-carrier-protein] reductase (n-C8_0) (3OAR80), EC 1.1.1.100, 2.3.1.-, 2.3.1.85
   H+ + NADPH + 3-Oxooctanoyl-[acyl-carrier protein] ⇌ (R)-3-Hydroxyoctanoyl-[acyl-carrier protein] + NADP+  (cytosol)

13. 3-hydroxyacyl-[acyl-carrier-protein] dehydratase (n-C8_0) (3HAD80), EC 2.3.1.-, 2.3.1.85, 2.3.1.86
   (R)-3-Hydroxyoctanoyl-[acyl-carrier protein] → H2O + trans-Oct-2-enoyl-[acyl-carrier protein]  (cytosol)

14. enoyl-[acyl-carrier-protein] reductase (NADPH) (n-C8_0) (EAR80y), EC 2.3.1.86
   H+ + trans-Oct-2-enoyl-[acyl-carrier protein] + NADPH → NADP+ + Octanoyl-ACP (n-C8_0ACP)  (cytosol)

15. 3-oxoacyl-[acyl-carrier-protein] synthase (n-C10_0) (3OAS100), EC 2.3.1.86
   H+ + Malonyl-[acyl-carrier protein] + Octanoyl-ACP (n-C8_0ACP) → CO2 + 3-Oxodecanoyl-[acyl-carrier protein] + acyl carrier protein  (cytosol)

16. 3-oxoacyl-[acyl-carrier-protein] reductase (n-C10_0) (3OAR100), EC 1.1.1.100, 2.3.1.-, 2.3.1.85
   H+ + 3-Oxodecanoyl-[acyl-carrier protein] + NADPH ⇌ (R)-3-Hydroxydecanoyl-[acyl-carrier protein] + NADP+  (cytosol)

17. 3-hydroxyacyl-[acyl-carrier-protein] dehydratase (n-C10_0) (3HAD100), EC 2.3.1.-, 2.3.1.85, 2.3.1.86
   (R)-3-Hydroxydecanoyl-[acyl-carrier protein] → H2O + trans-Dec-2-enoyl-[acyl-carrier protein]  (cytosol)

18. enoyl-[acyl-carrier-protein] reductase (NADPH) (n-C10_0) (EAR100y), EC 2.3.1.86
   H+ + trans-Dec-2-enoyl-[acyl-carrier protein] + NADPH → NADP+ + Decanoyl-ACP (n-C10_0ACP)  (cytosol)

19. 3-oxoacyl-[acyl-carrier-protein] synthase (n-C12_0) (3OAS120), EC 2.3.1.86
   H+ + Malonyl-[acyl-carrier protein] + Decanoyl-ACP (n-C10_0ACP) → CO2 + 3-Oxododecanoyl-[acyl-carrier protein] + acyl carrier protein  (cytosol)

20. 3-oxoacyl-[acyl-carrier-protein] reductase (n-C12_0) (3OAR120), EC 1.1.1.100, 2.3.1.-, 2.3.1.85
   H+ + NADPH + 3-Oxododecanoyl-[acyl-carrier protein] ⇌ (R)-3-Hydroxydodecanoyl-[acyl-carrier protein] + NADP+  (cytosol)

21. 3-hydroxyacyl-[acyl-carrier-protein] dehydratase (n-C12_0) (3HAD120), EC 2.3.1.-, 2.3.1.85, 2.3.1.86
   (R)-3-Hydroxydodecanoyl-[acyl-carrier protein] → H2O + trans-Dodec-2-enoyl-[acyl-carrier protein]  (cytosol)

22. enoyl-[acyl-carrier-protein] reductase (NADPH) (n-C12_0) (EAR120y), EC 2.3.1.86
   H+ + trans-Dodec-2-enoyl-[acyl-carrier protein] + NADPH → NADP+ + Dodecanoyl-ACP (n-C12_0ACP)  (cytosol)

23. 3-oxoacyl-[acyl-carrier-protein] synthase (n-C14_0) (3OAS140), EC 2.3.1.86
   H+ + Malonyl-[acyl-carrier protein] + Dodecanoyl-ACP (n-C12_0ACP) → CO2 + 3-Oxotetradecanoyl-[acyl-carrier protein] + acyl carrier protein  (cytosol)

24. 3-oxoacyl-[acyl-carrier-protein] reductase (n-C14_0) (3OAR140), EC 1.1.1.100, 2.3.1.-, 2.3.1.85
   H+ + NADPH + 3-Oxotetradecanoyl-[acyl-carrier protein] → (R)-3-Hydroxytetradecanoyl-[acyl-carrier protein] + NADP+  (cytosol)

25. 3-hydroxyacyl-[acyl-carrier-protein] dehydratase (n-C14_0) (3HAD140), EC 2.3.1.-, 2.3.1.85, 2.3.1.86
   (R)-3-Hydroxytetradecanoyl-[acyl-carrier protein] → H2O + trans-Tetradec-2-enoyl-[acyl-carrier protein]  (cytosol)

26. enoyl-[acyl-carrier-protein] reductase (NADPH) (n-C14_0) (EAR140y), EC 2.3.1.86
   H+ + trans-Tetradec-2-enoyl-[acyl-carrier protein] + NADPH → NADP+ + Myristoyl-ACP (n-C14_0ACP)  (cytosol)

27. 3-oxoacyl-[acyl-carrier-protein] synthase (n-C16_0) (3OAS160), EC 2.3.1.86
   H+ + Malonyl-[acyl-carrier protein] + Myristoyl-ACP (n-C14_0ACP) → CO2 + 3-Oxohexadecanoyl-[acyl-carrier protein] + acyl carrier protein  (cytosol)

28. 3-oxoacyl-[acyl-carrier-protein] reductase (n-C16_0) (3OAR160), EC 1.1.1.100, 2.3.1.-, 2.3.1.85
   H+ + NADPH + 3-Oxohexadecanoyl-[acyl-carrier protein] ⇌ R-3-hydroxypalmitoyl-[acyl-carrier protein] + NADP+  (cytosol)

29. 3-hydroxyacyl-[acyl-carrier-protein] dehydratase (n-C16_0) (3HAD160), EC 2.3.1.-, 2.3.1.85, 2.3.1.86
   R-3-hydroxypalmitoyl-[acyl-carrier protein] → H2O + trans-Hexadec-2-enoyl-[acyl-carrier protein]  (cytosol)

30. enoyl-[acyl-carrier-protein] reductase (NADPH) (n-C16_0) (EAR160y), EC 1.3.1.10
   H+ + trans-Hexadec-2-enoyl-[acyl-carrier protein] + NADPH → NADP+ + Palmitoyl-ACP (n-C16_0ACP)  (cytosol)

31. 3-oxoacyl-[acyl-carrier-protein] synthase (n-C18_0) (3OAS180), EC 2.3.1.41
   H+ + Malonyl-[acyl-carrier protein] + Palmitoyl-ACP (n-C16_0ACP) → CO2 + 3-Oxooctadecanoyl-[acyl-carrier protein] + acyl carrier protein  (cytosol)

32. 3-oxoacyl-[acyl-carrier-protein] reductase (n-C18_0) (3OAR180), EC 1.1.1.100
   H+ + NADPH + 3-Oxooctadecanoyl-[acyl-carrier protein] → (R)-3-Hydroxyoctadecanoyl-[acyl-carrier protein] + NADP+  (cytosol)

33. 3-hydroxyacyl-[acyl-carrier-protein] dehydratase (n-C18_0) (3HAD180), EC 2.3.1.-, 4.2.1.-, 4.2.1.61
   (R)-3-Hydroxyoctadecanoyl-[acyl-carrier protein] → H2O + trans-octadec-2-enoyl-[acyl-carrier protein]  (cytosol)

34. enoyl-[acyl-carrier-protein] reductase (NADPH) (n-C18_0) (EAR180y), EC 1.3.1.10
   H+ + trans-octadec-2-enoyl-[acyl-carrier protein] + NADPH → NADP+ + Octadecanoyl-ACP (n-C18_0ACP)  (cytosol)

35. trans-2-decenoyl-ACP isomerase (T2DECAI)
   trans-Dec-2-enoyl-[acyl-carrier protein] ⇌ cis-dec-3-enoyl-[acyl-carrier protein] (n-C10_1)  (cytosol)

36. 3-oxoacyl-[acyl-carrier-protein] synthase (n-C12_1) (3OAS121), EC 2.3.1.41
   H+ + Malonyl-[acyl-carrier protein] + cis-dec-3-enoyl-[acyl-carrier protein] (n-C10_1) → CO2 + 3-oxo-cis-dodec-5-enoyl-[acyl-carrier protein] + acyl carrier protein  (cytosol)

37. 3-oxoacyl-[acyl-carrier-protein] reductase (n-C12_1) (3OAR121), EC 1.1.1.100
   H+ + NADPH + 3-oxo-cis-dodec-5-enoyl-[acyl-carrier protein] → (R)-3-hydroxy-cis-dodec-5-enoyl-[acyl-carrier protein] + NADP+  (cytosol)

38. 3-hydroxyacyl-[acyl-carrier-protein] dehydratase (n-C12_1) (3HAD121), EC 4.2.1.61
   (R)-3-hydroxy-cis-dodec-5-enoyl-[acyl-carrier protein] → H2O + trans-3-cis-5-dodecenoyl-[acyl-carrier protein]  (cytosol)

39. enoyl-[acyl-carrier-protein] reductase (NADPH) (n-C12_1) (EAR121y), EC 1.3.1.10
   H+ + trans-3-cis-5-dodecenoyl-[acyl-carrier protein] + NADPH → NADP+ + cis-dodec-5-enoyl-[acyl-carrier protein] (n-C12_1)  (cytosol)

40. 3-oxoacyl-[acyl-carrier-protein] synthase (n-C14_1) (3OAS141), EC 2.3.1.41
   H+ + Malonyl-[acyl-carrier protein] + cis-dodec-5-enoyl-[acyl-carrier protein] (n-C12_1) → CO2 + 3-oxo-cis-myristol-7-eoyl-[acyl-carrier protein] + acyl carrier protein  (cytosol)

41. 3-oxoacyl-[acyl-carrier-protein] reductase (n-C14_1) (3OAR141), EC 1.1.1.100
   H+ + NADPH + 3-oxo-cis-myristol-7-eoyl-[acyl-carrier protein] → (R)-3-hydroxy-cis-myristol-7-eoyl-[acyl-carrier protein] + NADP+  (cytosol)

42. 3-hydroxyacyl-[acyl-carrier-protein] dehydratase (n-C14_1) (3HAD141), EC 4.2.1.61
   (R)-3-hydroxy-cis-myristol-7-eoyl-[acyl-carrier protein] → H2O + trans-3-cis-7-myristoleoyl-[acyl-carrier protein]  (cytosol)

43. enoyl-[acyl-carrier-protein] reductase (NADPH) (n-C14_1) (EAR141y), EC 1.3.1.10
   H+ + trans-3-cis-7-myristoleoyl-[acyl-carrier protein] + NADPH → NADP+ + cis-tetradec-7-enoyl-[acyl-carrier protein] (n-C14_1)  (cytosol)

44. 3-oxoacyl-[acyl-carrier-protein] synthase (n-C16_1) (3OAS161), EC 2.3.1.41
   H+ + Malonyl-[acyl-carrier protein] + cis-tetradec-7-enoyl-[acyl-carrier protein] (n-C14_1) → CO2 + 3-oxo-cis-palm-9-eoyl-[acyl-carrier protein] + acyl carrier protein  (cytosol)

45. 3-oxoacyl-[acyl-carrier-protein] reductase (n-C16_1) (3OAR161), EC 1.1.1.100
   H+ + NADPH + 3-oxo-cis-palm-9-eoyl-[acyl-carrier protein] → (R)-3-hydroxy-cis-palm-9-eoyl-[acyl-carrier protein] + NADP+  (cytosol)

46. 3-hydroxyacyl-[acyl-carrier-protein] dehydratase (n-C16_1) (3HAD161), EC 4.2.1.61
   (R)-3-hydroxy-cis-palm-9-eoyl-[acyl-carrier protein] → H2O + trans-3-cis-9-palmitoleoyl-[acyl-carrier protein]  (cytosol)

47. enoyl-[acyl-carrier-protein] reductase (NADPH) (n-C16_1) (EAR161y), EC 1.3.1.10
   H+ + trans-3-cis-9-palmitoleoyl-[acyl-carrier protein] + NADPH → NADP+ + cis-hexadec-9-enoyl-[acyl-carrier protein] (n-C16_1)  (cytosol)

48. 3-oxoacyl-[acyl-carrier-protein] synthase (n-C18_1) (3OAS181), EC 2.3.1.179
   H+ + Malonyl-[acyl-carrier protein] + cis-hexadec-9-enoyl-[acyl-carrier protein] (n-C16_1) → CO2 + 3-oxo-cis-vacc-11-enoyl-[acyl-carrier protein] + acyl carrier protein  (cytosol)

49. 3-oxoacyl-[acyl-carrier-protein] reductase (n-C18_1) (3OAR181), EC 1.1.1.100
   H+ + NADPH + 3-oxo-cis-vacc-11-enoyl-[acyl-carrier protein] → (R)-3-hydroxy-cis-vacc-11-enoyl-[acyl-carrier protein] + NADP+  (cytosol)

50. 3-hydroxyacyl-[acyl-carrier-protein] dehydratase (n-C18_1) (3HAD181), EC 4.2.1.61
   (R)-3-hydroxy-cis-vacc-11-enoyl-[acyl-carrier protein] → H2O + trans-3-cis-11-vacceoyl-[acyl-carrier protein]  (cytosol)

51. enoyl-[acyl-carrier-protein] reductase (NADPH) (n-C18_1) (EAR181y), EC 1.3.1.10
   H+ + trans-3-cis-11-vacceoyl-[acyl-carrier protein] + NADPH → NADP+ + cis-octadec-11-enoyl-[acyl-carrier protein] (n-C18_1)  (cytosol)

52. D-alanine-D-alanine ligase (reversible) (ALAALAr), EC 6.3.2.4
   ATP + 2 D-Alanine ⇌ ADP + H+ + Phosphate + D-Alanyl-D-alanine  (cytosol)

53. UDP-N-acetylmuramoyl-L-alanyl-D-glutamyl-meso-2,6-diaminopimeloyl-D-alanyl-D-alanine synthetase (UGMDDS), EC 6.3.2.10
   ATP + D-Alanyl-D-alanine + UDP-N-acetylmuramoyl-L-alanyl-D-gamma-glutamyl-meso-2,6-diaminopimelate → ADP + H+ + Phosphate + UDP-N-acetylmuramoyl-L-alanyl-D-glutamyl-meso-2,6-diaminopimeloyl-D-alanyl-D-alanine  (cytosol)

54. phospho-N-acetylmuramoyl-pentapeptide-transferase (meso-2,6-diaminopimelate) (PAPPT3), EC 2.7.8.13
   Undecaprenyl phosphate + UDP-N-acetylmuramoyl-L-alanyl-D-glutamyl-meso-2,6-diaminopimeloyl-D-alanyl-D-alanine → UMP + Undecaprenyl-diphospho-N-acetylmuramoyl-L-alanyl-D-glutamyl-meso-2,6-diaminopimeloyl-D-alanyl-D-alanine  (cytosol)

55. UDP-N-acetylglucosamine-N-acetylmuramyl-(pentapeptide)pyrophosphoryl-undecaprenol N-acetylglucosamine transferase (UAGPT3), EC 2.4.1.227
   Undecaprenyl-diphospho-N-acetylmuramoyl-L-alanyl-D-glutamyl-meso-2,6-diaminopimeloyl-D-alanyl-D-alanine + UDP-N-acetyl-D-glucosamine → H+ + UDP + Undecaprenyl-diphospho-N-acetylmuramoyl-(N-acetylglucosamine)-L-ala-D-glu-meso-2,6-diaminopimeloyl-D-ala-D-ala  (cytosol)

56. mannose-1-phosphate guanylyltransferase(GDP) (MAN1PT2), EC 2.7.7.22
   H+ + GDP + D-Mannose 1-phosphate → Phosphate + GDP-D-mannose  (cytosol)

57. GDP-D-mannose dehydratase (GMAND), EC 4.2.1.47
   GDP-D-mannose → H2O + GDP-4-dehydro-6-deoxy-D-mannose  (cytosol)

58. undecaprenyl-diphosphatase (UDCPDP)
   H2O + Undecaprenyl diphosphate → H+ + Phosphate + Undecaprenyl phosphate  (cytosol)

59. glucose-1-phosphate thymidylyltransferase (G1PTT), EC 2.7.7.24
   H+ + dTTP + D-Glucose 1-phosphate → Diphosphate + dTDPglucose  (cytosol)

60. dTDPglucose 4,6-dehydratase (TDPGDH), EC 4.2.1.46
   dTDPglucose → H2O + dTDP-4-dehydro-6-deoxy-D-glucose  (cytosol)

61. dTDP-4-dehydrorhamnose 3,5-epimerase (TDPDRE), EC 5.1.3.13
   dTDP-4-dehydro-6-deoxy-D-glucose → dTDP-4-dehydro-6-deoxy-L-mannose  (cytosol)

62. dTDP-4-dehydrorhamnose reductase (TDPDRR), EC 1.1.1.133
   H+ + NADPH + dTDP-4-dehydro-6-deoxy-L-mannose → NADP+ + dTDP-L-rhamnose  (cytosol)

63. myo-inositol 1-phosphatase (MI1PP), EC 3.1.3.25
   H2O + 1D-myo-Inositol 1-phosphate → Phosphate + myo-Inositol  (cytosol)

64. glucosamine-1-phosphate N-acetyltransferase (G1PACT), EC 2.3.1.157, 2.3.1.4
   Acetyl-CoA + D-Glucosamine 1-phosphate → H+ + CoA + N-Acetyl-D-glucosamine 1-phosphate  (cytosol)

65. UDP-N-acetylglucosamine diphosphorylase (UAGDP), EC 2.7.7.23
   H+ + UTP + N-Acetyl-D-glucosamine 1-phosphate → Diphosphate + UDP-N-acetyl-D-glucosamine  (cytosol)

66. UDP-N-acetylglucosamine 1-carboxyvinyltransferase (UAGCVT), EC 2.5.1.7
   Phosphoenolpyruvate + UDP-N-acetyl-D-glucosamine → Phosphate + UDP-N-acetyl-3-O-(1-carboxyvinyl)-D-glucosamine  (cytosol)

67. UDP-N-acetylenolpyruvoylglucosamine reductase (UAPGR), EC 1.3.1.98
   H+ + NADPH + UDP-N-acetyl-3-O-(1-carboxyvinyl)-D-glucosamine → NADP+ + UDP-N-acetylmuramate  (cytosol)

68. UDP-N-acetylmuramoyl-L-alanine synthetase (UAMAS), EC 6.3.2.8
   ATP + L-Alanine + UDP-N-acetylmuramate → ADP + H+ + Phosphate + UDP-N-acetylmuramoyl-L-alanine  (cytosol)

69. UDP-N-acetylmuramoyl-L-alanyl-D-glutamate synthetase (UAMAGS), EC 6.3.2.9
   ATP + D-Glutamate + UDP-N-acetylmuramoyl-L-alanine → ADP + H+ + Phosphate + UDP-N-acetylmuramoyl-L-alanyl-D-glutamate  (cytosol)

70. UDP-N-acetylmuramoyl-L-alanyl-D-glutamyl-meso-2,6-diaminopimelate synthetase (UAAGDS), EC 6.3.2.13
   ATP + meso-2,6-Diaminoheptanedioate + UDP-N-acetylmuramoyl-L-alanyl-D-glutamate → ADP + H+ + Phosphate + UDP-N-acetylmuramoyl-L-alanyl-D-gamma-glutamyl-meso-2,6-diaminopimelate  (cytosol)